Bile acid metabolism in Streptococcus infantarius subsp infantarius ATCC BAA 102
Subsystem of AGORA2 Streptococcus infantarius subsp infantarius ATCC BAA 102, a genome-scale metabolic model of Streptococcus infantarius subsp infantarius ATCC BAA 102, version 2.01. It holds 4 reactions and 1 gene.

reaction | equation | compartment | EC | gene rule | PMID
Glycochenodeoxycholate hydrolysis by bile salt hydrolase (EC 3.5.1.24) | glycochenodeoxycholate + H2O → chenodeoxycholate + Glycine + H+ | extracellular space | - | 471872.6.1250.peg | -
Glycocholate hydrolysis by bile salt hydrolase (EC 3.5.1.24) | glycocholate + H2O → Cholate + Glycine + H+ | extracellular space | - | 471872.6.1250.peg | -
Taurochenodeoxycholate hydrolysis by bile salt hydrolase (EC 3.5.1.24, EC 3.5.1.74) | H2O + taurochenodeoxycholate → chenodeoxycholate + H+ + Taurine | extracellular space | - | 471872.6.1250.peg | -
Taurocholate hydrolysis by bile salt hydrolase (EC 3.5.1.24) | H2O + taurocholate → Cholate + H+ + Taurine | extracellular space | - | 471872.6.1250.peg | -